Folate biosynthesis - Elizabethkingia sp. M8
KEGG pathway eliz00790
Organism: Elizabethkingia sp. M8 (Prokaryotes > Bacteria > Bacteroidota > Elizabethkingia)
Projected from a reference pathway through KEGG orthologs, so not all of it need apply to this organism.
Class: Metabolism > Metabolism of cofactors and vitamins

[Tetrahydrofolate biosynthesis, GTP => THF (module M00126, complete in this genome)]
1. GTP => Formamidopyrimidine nucleoside triphosphate. GTP + H2O <=> Formamidopyrimidine nucleoside triphosphate (R00428, EC 3.5.4.16). Catalysed by GTP cyclohydrolase IA: folE (JCR23_08395).
2. Formamidopyrimidine nucleoside triphosphate => 2,5-Diaminopyrimidine nucleoside triphosphate. Formamidopyrimidine nucleoside triphosphate + H2O <=> 2,5-Diaminopyrimidine nucleoside triphosphate + Formate (R05046, EC 3.5.4.16). Catalysed by GTP cyclohydrolase IA: folE.
3. 2,5-Diaminopyrimidine nucleoside triphosphate <=> 2,5-Diamino-6-(5'-triphosphoryl-3',4'-trihydroxy-2'-oxopentyl)-amino-4-oxopyrimidine (R05048, EC 3.5.4.16). Catalysed by GTP cyclohydrolase IA: folE.
4. 2,5-Diamino-6-(5'-triphosphoryl-3',4'-trihydroxy-2'-oxopentyl)-amino-4-oxopyrimidine => 7,8-Dihydroneopterin 3'-triphosphate. 7,8-Dihydroneopterin 3'-triphosphate + H2O <=> 2,5-Diamino-6-(5'-triphosphoryl-3',4'-trihydroxy-2'-oxopentyl)-amino-4-oxopyrimidine (R04639, EC 3.5.4.16). Catalysed by GTP cyclohydrolase IA: folE.
5. 7,8-Dihydroneopterin 3'-triphosphate => Dihydroneopterin phosphate. Reaction R04638. No gene is listed for this step.
6. Dihydroneopterin phosphate => 7,8-Dihydroneopterin. Reaction R04621. No gene is listed for this step.
Alternative to steps 5-6: 7,8-Dihydroneopterin 3'-triphosphate => 7,8-Dihydroneopterin. 7,8-Dihydroneopterin 3'-triphosphate + 3 H2O <=> 7,8-Dihydroneopterin + 3 Orthophosphate (R04620, EC 3.1.3.1). Catalysed by alkaline phosphatase: JCR23_16930, JCR23_01595.
7. 7,8-Dihydroneopterin => 6-(Hydroxymethyl)-7,8-dihydropterin. 7,8-Dihydroneopterin <=> Glycolaldehyde + 6-(Hydroxymethyl)-7,8-dihydropterin (R03504, EC 4.1.2.25). Catalysed by 7,8-dihydroneopterin aldolase/epimerase/oxygenase: folB (JCR23_08200).
8. 6-(Hydroxymethyl)-7,8-dihydropterin => 6-Hydroxymethyl-7,8-dihydropterin diphosphate. ATP + 6-(Hydroxymethyl)-7,8-dihydropterin <=> AMP + 6-Hydroxymethyl-7,8-dihydropterin diphosphate (R03503, EC 2.7.6.3). Catalysed by 2-amino-4-hydroxy-6-hydroxymethyldihydropteridine diphosphokinase: folK (JCR23_07995).
9. From the product of step 7: 6-(Hydroxymethyl)-7,8-dihydropterin => Dihydropteroate. 6-(Hydroxymethyl)-7,8-dihydropterin + 4-Aminobenzoate <=> Dihydropteroate + H2O (R03066, EC 2.5.1.15). Catalysed by dihydropteroate synthase: folP (JCR23_03645).
10. From the product of step 8: 6-Hydroxymethyl-7,8-dihydropterin diphosphate => Dihydropteroate. 6-Hydroxymethyl-7,8-dihydropterin diphosphate + 4-Aminobenzoate <=> Diphosphate + Dihydropteroate (R03067, EC 2.5.1.15). Catalysed by dihydropteroate synthase: folP.
11. Dihydropteroate => Dihydrofolate. ATP + Dihydropteroate + L-Glutamate <=> ADP + Orthophosphate + Dihydrofolate (R02237, EC 6.3.2.12, 6.3.2.17). Catalysed by dihydrofolate synthase / folylpolyglutamate synthase: JCR23_09705.
12. Dihydrofolate <=> Tetrahydrofolate. Tetrahydrofolate + NAD+ <=> Dihydrofolate + NADH + H+ (R00936, EC 1.5.1.3). Catalysed by dihydrofolate reductase: JCR23_14100. Alternatively: Tetrahydrofolate + NADP+ <=> Dihydrofolate + NADPH + H+ (R00939, EC 1.5.1.3). Catalysed by dihydrofolate reductase: JCR23_14100.

[PreQ1 biosynthesis, GTP => 7-Aminomethyl-7-deazaguanine (module M00988, partly present)]
1. GTP => Formamidopyrimidine nucleoside triphosphate. Reaction R00428 (folE), as in step 1 of module M00126.
2. Formamidopyrimidine nucleoside triphosphate => 2,5-Diaminopyrimidine nucleoside triphosphate. Reaction R05046 (folE), as in step 2 of module M00126.
3. 2,5-Diaminopyrimidine nucleoside triphosphate => 2,5-Diamino-6-(5'-triphosphoryl-3',4'-trihydroxy-2'-oxopentyl)-amino-4-oxopyrimidine. Reaction R05048 (folE), as in step 3 of module M00126.
4. 2,5-Diamino-6-(5'-triphosphoryl-3',4'-trihydroxy-2'-oxopentyl)-amino-4-oxopyrimidine => 7,8-Dihydroneopterin 3'-triphosphate. Reaction R04639 (folE), as in step 4 of module M00126.
5. 7,8-Dihydroneopterin 3'-triphosphate => 6-Carboxy-5,6,7,8-tetrahydropterin. 7,8-Dihydroneopterin 3'-triphosphate + H2O <=> 6-Carboxy-5,6,7,8-tetrahydropterin + Acetaldehyde + Triphosphate (R09959, EC 4.1.2.50). Catalysed by 6-pyruvoyltetrahydropterin/6-carboxytetrahydropterin synthase: JCR23_15205.
6. 6-Carboxy-5,6,7,8-tetrahydropterin => 7-Carboxy-7-carbaguanine. 6-Carboxy-5,6,7,8-tetrahydropterin <=> 7-Carboxy-7-carbaguanine + Ammonia (R10002, EC 4.3.99.3). Catalysed by 7-carboxy-7-deazaguanine synthase: JCR23_11415.
7. 7-Carboxy-7-carbaguanine => 7-Cyano-7-carbaguanine. Reaction R09978. No gene is listed for this step.
8. 7-Cyano-7-carbaguanine => 7-Aminomethyl-7-carbaguanine. Reaction R07605. No gene is listed for this step.

[Molybdenum cofactor biosynthesis, GTP => molybdenum cofactor (module M00880, partly present)]
1. GTP => (8S)-3',8-Cyclo-7,8-dihydroguanosine 5'-triphosphate. GTP + S-Adenosyl-L-methionine + Reduced acceptor <=> (8S)-3',8-Cyclo-7,8-dihydroguanosine 5'-triphosphate + 5'-Deoxyadenosine + L-Methionine + Acceptor (R09394, EC 4.1.99.22). Catalysed by GTP 3',8-cyclase: moaA (JCR23_18885).
2. (8S)-3',8-Cyclo-7,8-dihydroguanosine 5'-triphosphate => Precursor Z. (8S)-3',8-Cyclo-7,8-dihydroguanosine 5'-triphosphate + H2O <=> Precursor Z + Diphosphate (R11372, EC 4.6.1.17). Catalysed by cyclic pyranopterin monophosphate synthase: moaC (JCR23_18875).
3. Precursor Z => Molybdopterin. Precursor Z + 2 Thiocarboxy-[sulfur-carrier protein] <=> Molybdopterin + 2 Sulfur-carrier protein (R09395, EC 2.8.1.12). Catalysed by molybdopterin synthase catalytic subunit: JCR23_18830.
4. Molybdopterin => Adenylated molybdopterin. Reaction R09726. No gene is listed for this step.
5. Adenylated molybdopterin => Molybdoenzyme molybdenum cofactor. Adenylated molybdopterin + Molybdate <=> Molybdoenzyme molybdenum cofactor + AMP + H2O (R09735, EC 2.10.1.1). Catalysed by molybdopterin molybdotransferase: JCR23_18880.

[Further reactions]
GTP => 2,5-Diamino-6-(5-phospho-D-ribosylamino)pyrimidin-4(3H)-one. GTP + 4 H2O <=> Formate + 2,5-Diamino-6-(5-phospho-D-ribosylamino)pyrimidin-4(3H)-one + 2 Orthophosphate (R00425, EC 3.5.4.25). Catalysed by GTP cyclohydrolase II: ribA (JCR23_13580), ribA (JCR23_15555); 3,4-dihydroxy 2-butanone 4-phosphate synthase / GTP cyclohydrolase II: ribB (JCR23_07960).
7,8-Dihydroneopterin 3'-triphosphate => 6-Pyruvoyltetrahydropterin. 7,8-Dihydroneopterin 3'-triphosphate <=> 6-Pyruvoyltetrahydropterin + Triphosphate (R04286, EC 4.2.3.12). Catalysed by 6-pyruvoyltetrahydropterin/6-carboxytetrahydropterin synthase: JCR23_15205.
7,8-Dihydroneopterin => 7,8-Dihydroxanthopterin. 7,8-Dihydroneopterin + Oxygen <=> 7,8-Dihydroxanthopterin + Formate + Glycolaldehyde (R11037, EC 1.13.11.81). Catalysed by 7,8-dihydroneopterin aldolase/epimerase/oxygenase: folB.
7,8-Dihydroneopterin <=> 7,8-Dihydromonapterin (R11073, EC 5.1.99.8). Catalysed by 7,8-dihydroneopterin aldolase/epimerase/oxygenase: folB.
Dihydrofolate <=> Folate. Dihydrofolate + NAD+ <=> Folate + NADH + H+ (R02235, EC 1.5.1.3). Catalysed by dihydrofolate reductase: JCR23_14100.
Folate => Tetrahydrofolate. Tetrahydrofolate + 2 NAD+ <=> Folate + 2 NADH + 2 H+ (R00937, EC 1.5.1.3). Catalysed by dihydrofolate reductase: JCR23_14100.
Tetrahydrofolate <=> THF-L-glutamate. ATP + Tetrahydrofolate + L-Glutamate <=> ADP + Orthophosphate + THF-L-glutamate (R00942, EC 6.3.2.17). Catalysed by dihydrofolate synthase / folylpolyglutamate synthase: JCR23_09705.
Folate => Tetrahydrofolate. Tetrahydrofolate + 2 NADP+ <=> Folate + 2 NADPH + 2 H+ (R00940, EC 1.5.1.3). Catalysed by dihydrofolate reductase: JCR23_14100.
Dihydrofolate <=> Folate. Dihydrofolate + NADP+ <=> Folate + NADPH + H+ (R02236, EC 1.5.1.3). Catalysed by dihydrofolate reductase: JCR23_14100.
7,8-Dihydrobiopterin => Tetrahydrobiopterin. Tetrahydrobiopterin + NADP+ <=> 7,8-Dihydrobiopterin + NADPH + H+ (R11765, EC 1.5.1.3). Catalysed by dihydrofolate reductase: JCR23_14100.
Molybdoenzyme molybdenum cofactor => Guanylyl molybdenum cofactor. Molybdoenzyme molybdenum cofactor + GTP <=> Guanylyl molybdenum cofactor + Diphosphate (R11581, EC 2.7.7.77). Catalysed by molybdenum cofactor guanylyltransferase: JCR23_18870.
Chorismate => 4-Amino-4-deoxychorismate. Chorismate + L-Glutamine <=> 4-Amino-4-deoxychorismate + L-Glutamate (R01716, EC 2.6.1.85). Catalysed by para-aminobenzoate synthetase component I: JCR23_10010.
4-Amino-4-deoxychorismate => 4-Aminobenzoate. 4-Amino-4-deoxychorismate <=> 4-Aminobenzoate + Pyruvate (R05553, EC 4.1.3.38). Catalysed by 4-amino-4-deoxychorismate lyase: JCR23_10015.
THF-polyglutamate <=> THF-polyglutamate. ATP + THF-polyglutamate(n) + L-Glutamate <=> ADP + Orthophosphate + THF-polyglutamate(n+1) (R04241, EC 6.3.2.17). Catalysed by dihydrofolate synthase / folylpolyglutamate synthase: JCR23_09705.

[Modules complete in this genome]
Tetrahydrofolate biosynthesis, GTP => THF (M00126)
